One subsystem of AGORA2 Bacillus cereus BAG4O 1, a genome-scale metabolic model of Bacillus cereus BAG4O 1, version 2.01: 16 reactions and 38 genes.

1. L-alanine dehydrogenase, EC 1.4.1.1
   L-alanine + H2O + NAD+ => H+ + NADH + Ammonium + Pyruvate  (cytosol)
   Genes: 1053185.3.438.peg or 1053185.3.4516.peg or 1053185.3.5143.peg or 1053185.3.5580.peg or 1053185.3.5616.peg

2. ala-L[c]:3-oxopropanoate aminotransferase, EC 2.6.1.18
   2-methyl-3-oxopropanoate + L-alanine <=> (S)-3-aminoisobutyric acid + Pyruvate  (cytosol)
   Genes: WP_000648387.1 or WP_000312925.1

3. Alanine Racemase, EC 5.1.1.1
   L-alanine <=> D-alanine  (cytosol)
   Genes: 1053185.3.144.peg or 1053185.3.1839.peg

4. D-alanine--D-alanine ligase (EC 6.3.2.4)
   2 D-alanine + ATP => ADP + D-Alanyl-D-alanine + H+ + phosphate  (cytosol)

5. D-Amino acid dehydrogenase, EC 1.4.99.1
   D-alanine + FAD + H2O => FADH2 + Ammonium + Pyruvate  (cytosol)
   Genes: IE7_RS12900

6. D-Aspartate:2-oxoglutarate aminotransferase
   4-hydroxy-2-oxoglutarate(2-) + D-aspartate <=> erythro-4-hydroxy-L-glutamate(1-) + Oxaloacetate  (cytosol)
   Genes: WP_000648387.1 or WP_000312925.1

7. Aspartate Transaminase, EC 2.6.1.1
   2-Oxoglutarate + L-aspartate <=> L-glutamate + Oxaloacetate  (cytosol)
   Genes: 1053185.3.1389.peg or 1053185.3.1762.peg or 1053185.3.2376.peg or 1053185.3.2400.peg or 1053185.3.2520.peg or 1053185.3.2586.peg or 1053185.3.2899.peg or 1053185.3.3662.peg

8. D-Aspartate Oxidase
   D-aspartate + H2O + O2 => Hydrogen peroxide + Ammonium + Oxaloacetate  (cytosol)
   Genes: WP_001215268.1

9. N-Acetyl-L-Aspartate Amidohydrolase, EC 3.5.1.15
   N-acetyl-L-aspartate(2-) + H2O => Acetate + L-aspartate  (cytosol)
   Genes: IE7_RS10100

10. Argininosuccinate Synthase, EC 6.3.4.5
   L-aspartate + ATP + L-citrulline => AMP + N(omega)-(L-Arginino)succinate + H+ + Diphosphate  (cytosol)
   Genes: 1053185.3.4522_23.peg

11. Argininosuccinate Lyase, EC 4.3.2.1
   N(omega)-(L-Arginino)succinate <=> L-arginine + Fumarate  (cytosol)
   Genes: 1053185.3.181_25.peg or 1053185.3.3456_26.peg or 1053185.3.4521_26.peg

12. Asparagine Synthase (Glutamine-Hydrolysing), EC 6.3.5.4
   L-aspartate + ATP + L-glutamine + H2O => AMP + L-asparagine + L-glutamate + H+ + Diphosphate  (cytosol)
   Genes: 1053185.3.1012_14.peg or 1053185.3.1543_11.peg or 1053185.3.1977_12.peg or 1053185.3.2948_11.peg

13. L-Asparagine Amidohydrolase / Cyanoamino Acid Metabolism / Nitrogen Metabolism Ec:3.5.1.1 Ec:3.5.1.38
   L-asparagine + H2O => L-aspartate + Ammonium  (cytosol)
   Genes: 1053185.3.1340_15.peg or 1053185.3.2966_16.peg

14. asparagine synthetase, EC 6.3.1.1
   L-aspartate + ATP + Ammonium => AMP + L-asparagine + H+ + Diphosphate  (cytosol)
   Genes: 1053185.3.1600.peg

15. L Aspartate ammonia ligase ADP forming, irreversible
   L-aspartate + ATP + Ammonium => ADP + L-asparagine + H+ + phosphate  (cytosol)
   Genes: WP_000287883.1

16. L-aspartase, EC 4.3.1.1
   L-aspartate => Fumarate + Ammonium  (cytosol)
   Genes: WP_000224190.1 or IE7_RS02520 or WP_000562130.1 or IE7_RS08145 or IE7_RS14860 or WP_001251911.1

Genes: 1053185.3.438.peg, 1053185.3.4516.peg, 1053185.3.5143.peg, 1053185.3.5580.peg, 1053185.3.5616.peg, 1053185.3.144.peg, 1053185.3.1839.peg, 1053185.3.181_25.peg, 1053185.3.3456_26.peg, 1053185.3.4521_26.peg, 1053185.3.4522_23.peg, 1053185.3.1012_14.peg, 1053185.3.1543_11.peg, 1053185.3.1977_12.peg, 1053185.3.2948_11.peg, 1053185.3.1600.peg, WP_000287883.1, WP_000224190.1, IE7_RS02520, WP_000562130.1, IE7_RS08145, IE7_RS14860, WP_001251911.1, 1053185.3.1389.peg, 1053185.3.1762.peg, 1053185.3.2376.peg, 1053185.3.2400.peg, 1053185.3.2520.peg, 1053185.3.2586.peg, 1053185.3.2899.peg, 1053185.3.3662.peg, IE7_RS12900, WP_000648387.1, WP_000312925.1, WP_001215268.1, IE7_RS10100, 1053185.3.1340_15.peg, 1053185.3.2966_16.peg

Subsystem: Alanine and aspartate metabolism